Cardiolipin Biosynthesis CL(i-12:0/i-12:0/22:0/23:0) (SMP0554101)

Organism: Bos taurus
Category: Metabolite Pathway / Metabolic
Propagated by homology from SMP0375995

Summary
Cardiolipin (CL) is an important component of the inner mitochondrial membrane where it constitutes about 20% of the total lipid composition. It is essential for the optimal function of numerous enzymes that are involved in mitochondrial energy metabolism (Wikipedia). Cardiolipin biosynthesis occurs mainly in the mitochondria, but there also exists an alternative synthesis route for CDP-diacylglycerol that takes place in the endoplasmic reticulum. This second route may supplement this pathway. All membrane-localized enzymes are coloured dark green in the image. First, dihydroxyacetone phosphate (or glycerone phosphate) from glycolysis is used by the cytosolic enzyme glycerol-3-phosphate dehydrogenase [NAD(+)] to synthesize sn-glycerol 3-phosphate. Second, the mitochondrial outer membrane enzyme glycerol-3-phosphate acyltransferase esterifies an acyl-group to the sn-1 position of sn-glycerol 3-phosphate to form 1-acyl-sn-glycerol 3-phosphate (lysophosphatidic acid or LPA). Third, the enzyme 1-acyl-sn-glycerol-3-phosphate acyltransferase converts LPA into phosphatidic acid (PA or 1,2-diacyl-sn-glycerol 3-phosphate) by esterifying an acyl-group to the sn-2 position of the glycerol backbone. PA is then transferred to the inner mitochondrial membrane to continue cardiolipin synthesis. Fourth, magnesium-dependent phosphatidate cytidylyltransferase catalyzes the conversion of PA into CDP-diacylglycerol. Fifth, CDP-diacylglycerol--glycerol-3-phosphate 3-phosphatidyltransferase synthesizes phosphatidylglycerophosphate (PGP). Sixth, phosphatidylglycerophosphatase and protein-tyrosine phosphatase dephosphorylates PGP to form phosphatidylglycerol (PG). Last, cardiolipin synthase catalyzes the synthesis of cardiolipin by transferring a phosphatidyl group from a second CDP-diacylglycerol to PG. It requires a divalent metal cation cofactor.

Proteins
Glycerol-3-phosphate dehydrogenase [NAD(+)], cytoplasmic (GPD1, Q5EA88); Glycerol-3-phosphate dehydrogenase [NAD(+)], cytoplasmic (GPD1, Q2HJE6); Phosphatidate cytidylyltransferase 2 (CDS2, A0JNC1); CDP-diacylglycerol--glycerol-3-phosphate 3-phosphatidyltransferase, mitochondrial (PGS1, Q2KJ28); Glycerol-3-phosphate acyltransferase; 1-Acyl-sn-glycerol-3-phosphate acyltransferase epsilon; Phosphatidylglycerophosphatase and protein-tyrosine phosphatase 1; Cardiolipin synthase

Genes in the diagram
GPAM, AGPAT4, PTPMT1, CRLS1

Metabolites
CDP-DG(i-12:0/i-12:0); Coenzyme A; Cytidine monophosphate; Cytidine triphosphate; Dihydroxyacetone phosphate; Glycerol 3-phosphate; Hydrogen Ion; Isododecanoyl-CoA; LysoPA(i-12:0/0:0); NAD; NADH; PA(i-12:0/i-12:0); PG(16:0/16:0); PGP(i-12:0/i-12:0); Phosphate; Pyrophosphate; Water

Reactions among these elements
1. Dihydroxyacetone phosphate + NADH => Glycerol 3-phosphate + NAD; catalysed by Glycerol-3-phosphate dehydrogenase [NAD(+)], cytoplasmic (GPD1)
2. Isododecanoyl-CoA + Glycerol 3-phosphate => Coenzyme A + LysoPA(i-12:0/0:0); catalysed by Glycerol-3-phosphate acyltransferase
3. LysoPA(i-12:0/0:0) + Isododecanoyl-CoA => PA(i-12:0/i-12:0) + Coenzyme A; catalysed by 1-Acyl-sn-glycerol-3-phosphate acyltransferase epsilon
4. Cytidine triphosphate + PA(i-12:0/i-12:0) => Pyrophosphate + CDP-DG(i-12:0/i-12:0); catalysed by Phosphatidate cytidylyltransferase 2
5. CDP-DG(i-12:0/i-12:0) + Glycerol 3-phosphate => PGP(i-12:0/i-12:0) + Cytidine monophosphate; catalysed by CDP-diacylglycerol--glycerol-3-phosphate 3-phosphatidyltransferase, mitochondrial

References
PMID 16305752, PMID 16276094, PMID 19393038